BOFsensitivity_PA (jdtibochab/sensitivityAnalysis): Biomass (part 1 of 2)
Organism: an organism or community that the file does not name
3 reactions.

reaction | equation | compartment | EC | gene rule | PMID
Biomass_Cvu_auto-: Biomass (autotrophic) | 0.00050409 alpha-Carotene [chloroplast] + 0.256056 L-Alanine [cytosol] + 0.00010092 Antheraxanthin [thylakoid lumen] + 0.055175 L-Arabinose [cytosol] + 0.00105 L-Arginine [cytosol] + 0.14245 L-Asparagine [cytosol] + 0.146583 L-Aspartate [cytosol] + 0.00492583 2'-O-all-cis-5,9,12,15-octadecatetraenoyl-sulfoquinovosyldiacylglycerol (2'-18:4(5,9,12,15)/18:1(11Z)/16:0) [cytosol] + 0.008635 2'-O-all-cis-5,9,12,15-octadecatetraenoyl-sulfoquinovosyldiacylglycerol (2'-18:4(5,9,12,15)/18:1(9Z)/16:0) [cytosol] + 0.008635 2'-O-all-cis-5,9,12,15-octadecatetraenoyl-sulfoquinovosyldiacylglycerol (2'-18:4(5,9,12,15)/18:2(9Z,12Z)/16:0) [cytosol] + 0.007635 2'-O-all-cis-5,9,12,15-octadecatetraenoyl-sulfoquinovosyldiacylglycerol (2'-18:4(5,9,12,15)/18:3(9Z,12Z,15Z)/16:0) [cytosol] + 0.008635 2'-O-all-cis-5,9,12-octadecatrienoyl-sulfoquinovosyldiacylglycerol (2'-18:3(5,9,12)/18:1(11Z)/16:0) [cytosol] + 0.00664417 2'-O-all-cis-5,9,12-octadecatrienoyl-sulfoquinovosyldiacylglycerol (2'-18:3(5,9,12)/18:1(9Z)/16:0) [cytosol] + 0.0046325 2'-O-all-cis-5,9,12-octadecatrienoyl-sulfoquinovosyldiacylglycerol (2'-18:3(5,9,12)/18:2(9Z,12Z)/16:0) [cytosol] + 0.00482167 2'-O-all-cis-5,9,12-octadecatrienoyl-sulfoquinovosyldiacylglycerol (2'-18:3(5,9,12)/18:3(9Z,12Z,15Z)/16:0) [cytosol] + 39.2 ATP [cytosol] + 0.00223755 beta-Carotene [thylakoid lumen] + 0.001165 Chlorophyll a [thylakoid lumen] + 0.00184 Chlorophyll b [thylakoid lumen] + 0.00795417 CTP [cytosol] + 0.01905 L-Cysteine [cytosol] + 0.0115325 dATP [cytosol] + 0.00738417 dCTP [cytosol] + 0.00506342 Digalactosyldiacylglycerol (1-(9Z)-octadecenoyl,2-hexadecanoyl, 18:1(9Z)/16:0) [chloroplast] + 0.00339125 Digalactosyldiacylglycerol (1-(9Z)-octadecenoyl,2-(7Z)-hexadecenoyl, 18:1(9Z)/16:1(7Z)) [chloroplast] + 0.00339125 Digalactosyldiacylglycerol (1-(9Z)-octadecenoyl,2-(9Z)-hexadecenoyl, 18:1(9Z)/16:1(9Z)) [chloroplast] + 0.00506417 Digalactosyldiacylglycerol (1-(9Z)-octadecenoyl,2-(7Z,10Z)-hexadecadienoyl, 18:1(9Z)/16:2(7Z,10Z)) [chloroplast] + 0.00305 Digalactosyldiacylglycerol (1-(9Z)-octadecenoyl,2-(4Z,7Z,10Z)-hexadecatrienoyl, 18:1(9Z)/16:3(4Z,7Z,10Z)) [chloroplast] + 0.00305 Digalactosyldiacylglycerol (1-(9Z)-octadecenoyl,2-(7Z,10Z,13Z)-hexadecatrienoyl, 18:1(9Z)/16:3(7Z,10Z,13Z)) [chloroplast] + 0.00348667 Digalactosyldiacylglycerol (1-(9Z,12Z)-octadecadienoyl,2-hexadecanoyl, 18:2(9Z,12Z)/16:0) [chloroplast] + 0.00198175 Digalactosyldiacylglycerol (1-(9Z,12Z)-octadecadienoyl,2-(7Z)-hexadecenoyl, 18:2(9Z,12Z)/16:1(7Z)) [chloroplast] + 0.00198175 Digalactosyldiacylglycerol (1-(9Z,12Z)-octadecadienoyl,2-(9Z)-hexadecenoyl, 18:2(9Z,12Z)/16:1(9Z)) [chloroplast] + 0.0034875 Digalactosyldiacylglycerol (1-(9Z,12Z)-octadecadienoyl,2-(7Z,10Z)-hexadecadienoyl, 18:2(9Z,12Z)/16:2(7Z,10Z)) [chloroplast] + 0.00164133 Digalactosyldiacylglycerol (1-(9Z,12Z)-octadecadienoyl,2-(4Z,7Z,10Z)-hexadecatrienoyl, 18:2(9Z,12Z)/16:3(4Z,7Z,10Z)) [chloroplast] + 0.00164133 Digalactosyldiacylglycerol (1-(9Z,12Z)-octadecadienoyl,2-(7Z,10Z,13Z)-hexadecatrienoyl, 18:2(9Z,12Z)/16:3(7Z,10Z,13Z)) [chloroplast] + 0.0033875 Digalactosyldiacylglycerol (1-(9Z,12Z,15Z)-octadecatrienoyl,2-hexadecanoyl, 18:3(9Z,12Z,15Z)/16:0) [chloroplast] + 0.0050425 Digalactosyldiacylglycerol (1-(9Z,12Z,15Z)-octadecatrienoyl,2-(7Z,10Z)-hexadecadienoyl, 18:3(9Z,12Z,15Z)/16:2(7Z,10Z)) [chloroplast] + 0.00327917 Digalactosyldiacylglycerol (1-(9Z,12Z,15Z)-octadecatrienoyl,2-(4Z,7Z,10Z)-hexadecatrienoyl, 18:3(9Z,12Z,15Z)/16:3(4Z,7Z,10Z)) [chloroplast] + 0.00327917 Digalactosyldiacylglycerol (1-(9Z,12Z,15Z)-octadecatrienoyl,2-(7Z,10Z,13Z)-hexadecatrienoyl, 18:3(9Z,12Z,15Z)/16:3(7Z,10Z,13Z)) [chloroplast] + 0.0031975 dGTP [cytosol] + 0.000100616 diacylglyceryl-N,N,N-trimethylhomoserine (18:1(9Z)/18:2(9Z,12Z)) [cytosol] + 0.000201768 diacylglyceryl-N,N,N-trimethylhomoserine (18:1(9Z)/18:3(5Z,9Z,12Z)) [cytosol] + 0.000134868 diacylglyceryl-N,N,N-trimethylhomoserine (18:1(9Z)/18:4(5Z,9Z,12Z,15Z)) [cytosol] + 3.725e-05 diacylglyceryl-N,N,N-trimethylhomoserine (18:2(9Z,12Z)/18:1(11Z)) [cytosol] + 3.725e-05 diacylglyceryl-N,N,N-trimethylhomoserine (18:2(9Z,12Z)/18:1(9Z)) [cytosol] + 0.000201765 diacylglyceryl-N,N,N-trimethylhomoserine (18:2(9Z,12Z)/18:2(9Z,12Z)) [cytosol] + 0.00080921 diacylglyceryl-N,N,N-trimethylhomoserine (18:2(9Z,12Z)/18:3(5Z,9Z,12Z)) [cytosol] + 3.755e-05 diacylglyceryl-N,N,N-trimethylhomoserine (18:2(9Z,12Z)/18:4(5Z,9Z,12Z,15Z)) [cytosol] + 0.00016814 diacylglyceryl-N,N,N-trimethylhomoserine (18:3(9Z,12Z,15Z)/18:1(11Z)) [cytosol] + 0.00016814 diacylglyceryl-N,N,N-trimethylhomoserine (18:3(9Z,12Z,15Z)/18:1(9Z)) [cytosol] + 0.000540914 diacylglyceryl-N,N,N-trimethylhomoserine (18:3(9Z,12Z,15Z)/18:3(5Z,9Z,12Z)) [cytosol] + 0.000203384 diacylglyceryl-N,N,N-trimethylhomoserine (18:3(9Z,12Z,15Z)/18:4(5Z,9Z,12Z,15Z)) [cytosol] + 0.0315333 dTTP [cytosol] + 0.207 D-Galactose [cytosol] + 1.73767 alpha-D-glucose [cytosol] + 0.04115 L-Glutamine [cytosol] + 0.242083 L-Glutamate [cytosol] + 0.228833 Glycine [cytosol] + 0.0715283 GTP [cytosol] + 29.9 H2O [cytosol] + 0.0368333 L-Histidine [cytosol] + 0.0849083 L-Isoleucine [cytosol] + 0.199892 L-Leucine [cytosol] + 0.00065522 Loroxanthin [thylakoid lumen] + 0.00492979 Lutein [thylakoid lumen] + 0.120817 L-Lysine [cytosol] + 0.0645333 D-Mannose [cytosol] + 0.0468167 L-Methionine [cytosol] + 0.002686 Monogalactosyldiacylglycerol (1-(9Z)-octadecenoyl,2-hexadecanoyl, 18:1(9Z)/16:0) [chloroplast] + 0.00236075 Monogalactosyldiacylglycerol (1-(9Z)-octadecenoyl,2-(7Z)-hexadecenoyl, 18:1(9Z)/16:1(7Z)) [chloroplast] + 0.00236075 Monogalactosyldiacylglycerol (1-(9Z)-octadecenoyl,2-(9Z)-hexadecenoyl, 18:1(9Z)/16:1(9Z)) [chloroplast] + 0.00401 Monogalactosyldiacylglycerol (1-(9Z)-octadecenoyl,2-(7Z,10Z)-hexadecadienoyl, 18:1(9Z)/16:2(7Z,10Z)) [chloroplast] + 0.00401 Monogalactosyldiacylglycerol (1-(9Z)-octadecenoyl,2-(7Z,10Z,13Z)-hexadecatrienoyl, 18:1(9Z)/16:3(7Z,10Z,13Z)) [chloroplast] + 0.0042135 Monogalactosyldiacylglycerol (1-(9Z,12Z)-octadecadienoyl,2-hexadecanoyl, 18:2(9Z,12Z)/16:0) [chloroplast] + 0.00388658 Monogalactosyldiacylglycerol (1-(9Z,12Z)-octadecadienoyl,2-(7Z)-hexadecenoyl, 18:2(9Z,12Z)/16:1(7Z)) [chloroplast] + 0.00388658 Monogalactosyldiacylglycerol (1-(9Z,12Z)-octadecadienoyl,2-(9Z)-hexadecenoyl, 18:2(9Z,12Z)/16:1(9Z)) [chloroplast] + 0.01107 Monogalactosyldiacylglycerol (1-(9Z,12Z)-octadecadienoyl,2-(7Z,10Z)-hexadecadienoyl, 18:2(9Z,12Z)/16:2(7Z,10Z)) [chloroplast] + 0.00570083 Monogalactosyldiacylglycerol (1-(9Z,12Z)-octadecadienoyl,2-(4Z,7Z,10Z)-hexadecatrienoyl, 18:2(9Z,12Z)/16:3(4Z,7Z,10Z)) [chloroplast] + 0.00570083 Monogalactosyldiacylglycerol (1-(9Z,12Z)-octadecadienoyl,2-(7Z,10Z,13Z)-hexadecatrienoyl, 18:2(9Z,12Z)/16:3(7Z,10Z,13Z)) [chloroplast] + 0.00162127 Monogalactosyldiacylglycerol (1-(9Z,12Z)-octadecadienoyl,2-(4Z,7Z,10Z,13Z)-hexadecatetraenoyl, 18:2(9Z,12Z)/16:4(4Z,7Z,10Z,13Z)) [chloroplast] + 0.00291583 Monogalactosyldiacylglycerol (1-(9Z,12Z,15Z)-octadecatrienoyl,2-hexadecanoyl, 18:3(9Z,12Z,15Z)/16:0) [chloroplast] + 0.00977917 Monogalactosyldiacylglycerol (1-(9Z,12Z,15Z)-octadecatrienoyl,2-(7Z,10Z)-hexadecadienoyl, 18:3(9Z,12Z,15Z)/16:2(7Z,10Z)) [chloroplast] + 0.004405 Monogalactosyldiacylglycerol (1-(9Z,12Z,15Z)-octadecatrienoyl,2-(4Z,7Z,10Z)-hexadecatrienoyl, 18:3(9Z,12Z,15Z)/16:3(4Z,7Z,10Z)) [chloroplast] + 0.004405 Monogalactosyldiacylglycerol (1-(9Z,12Z,15Z)-octadecatrienoyl,2-(7Z,10Z,13Z)-hexadecatrienoyl, 18:3(9Z,12Z,15Z)/16:3(7Z,10Z,13Z)) [chloroplast] + 0.0142246 Monogalactosyldiacylglycerol (1-(9Z,12Z,15Z)-octadecatrienoyl,2-(4Z,7Z,10Z,13Z)-hexadecatetraenoyl, 18:3(9Z,12Z,15Z)/16:4(4Z,7Z,10Z,13Z)) [chloroplast] + 0.00324125 Neoxanthin [thylakoid lumen] + 0.000959722 1-Phosphatidyl-D-myo-inositol (1-(11Z)-octadecenoyl,2-hexadecanoyl, 18:1(11Z)/16:0) [cytosol] + 0.000129193 1-Phosphatidyl-D-myo-inositol (1-(9Z)-octadecenoyl,2-hexadecanoyl, 18:1(9Z)/16:0) [cytosol] + 0.007215 phosphatidylethanolamine (18:0/18:3(5Z,9Z,12Z)) [cytosol] + 0.000326678 phosphatidylethanolamine (18:0/18:4(5Z,9Z,12Z,15Z)) [cytosol] + 0.00670583 phosphatidylethanolamine (18:1(11Z)/18:3(5Z,9Z,12Z)) [cytosol] + 6.35876e-05 phosphatidylethanolamine (18:1(11Z)/18:4(5Z,9Z,12Z,15Z)) [cytosol] + 0.00670583 phosphatidylethanolamine (18:1(9Z)/18:3(5Z,9Z,12Z)) [cytosol] + 1.925e-06 phosphatidylethanolamine (18:1(9Z)/18:4(5Z,9Z,12Z,15Z)) [cytosol] + 0.0146192 phosphatidylethanolamine (18:2(9Z,12Z)/18:3(5Z,9Z,12Z)) [cytosol] + 0.01162 Phosphatidylglycerol (1-(11Z)-octadecenoyl,2-hexadecanoyl, 18:1(11Z)/16:0) [chloroplast] + 0.00487217 Phosphatidylglycerol (1-(11Z)-octadecenoyl,2-(3E)-hexadecenoyl, 18:1(11Z)/16:1(3E)) [chloroplast] + 0.01162 Phosphatidylglycerol (1-(9Z)-octadecenoyl,2-hexadecanoyl, 18:1(9Z)/16:0) [chloroplast] + 0.00487217 Phosphatidylglycerol (1-(9Z)-octadecenoyl,2-(3E)-hexadecenoyl, 18:1(9Z)/16:1(3E)) [chloroplast] + 0.0100025 Phosphatidylglycerol (1-(9Z,12Z)-octadecadienoyl,2-hexadecanoyl, 18:2(9Z,12Z)/16:0) [chloroplast] + 0.00342 Phosphatidylglycerol (1-(9Z,12Z)-octadecadienoyl,2-(3E)-hexadecenoyl, 18:2(9Z,12Z)/16:1(3E)) [chloroplast] + 0.00959583 Phosphatidylglycerol (1-(9Z,12Z,15Z)-octadecatrienoyl,2-hexadecanoyl, 18:3(9Z,12Z,15Z)/16:0) [chloroplast] + 0.0028475 Phosphatidylglycerol (1-(9Z,12Z,15Z)-octadecatrienoyl,2-(3E)-hexadecenoyl, 18:3(9Z,12Z,15Z)/16:1(3E)) [chloroplast] + 0.091025 L-Phenylalanine [cytosol] + 0.119008 L-Proline [cytosol] + 0.0667981 L-Serine [cytosol] + 0.071306 Sulfoquinovosyldiacylglycerol (dihexadecanoyl, n-C16:0) [chloroplast] + 0.00535 Sulfoquinovosyldiacylglycerol (1-(11Z)-octadecenoyl,2-hexadecanoyl, 18:1(11Z)/16:0) [chloroplast] + 0.00535 Sulfoquinovosyldiacylglycerol (1-(9Z)-octadecenoyl,2-hexadecanoyl, 18:1(9Z)/16:0) [chloroplast] + 0.00341667 Sulfoquinovosyldiacylglycerol (1-(9Z,12Z)-octadecadienoyl,2-hexadecanoyl, 18:2(9Z,12Z)/16:0) [chloroplast] + 0.00369 Sulfoquinovosyldiacylglycerol (1-(9Z,12Z,15Z)-octadecatrienoyl,2-hexadecanoyl, 18:3(9Z,12Z,15Z)/16:0) [chloroplast] + 0.00176722 starch n=300 repeat units (80 repeat units amylose, 220 repeat units amylopectin, corresponds to maize starch) [chloroplast] + 0.00196492 Triacylglycerol (16:0/18:1(11Z)/16:0) [cytosol] + 0.00144392 Triacylglycerol (16:0/18:1(11Z)/18:0) [cytosol] + 0.0023445 Triacylglycerol (16:0/18:1(11Z)/18:1(11Z)) [cytosol] + 0.0023445 Triacylglycerol (16:0/18:1(11Z)/18:1(9Z)) [cytosol] + 0.00401083 Triacylglycerol (16:0/18:1(11Z)/18:3(5Z,9Z,12Z)) [cytosol] + 0.000648751 Triacylglycerol (16:0/18:1(11Z)/18:4(5Z,9Z,12Z,15Z)) [cytosol] + 0.00196492 Triacylglycerol (16:0/18:1(9Z)/16:0) [cytosol] + 0.00144392 Triacylglycerol (16:0/18:1(9Z)/18:0) [cytosol] + 0.00236117 Triacylglycerol (16:0/18:1(9Z)/18:1(11Z)) [cytosol] + 0.0023445 Triacylglycerol (16:0/18:1(9Z)/18:1(9Z)) [cytosol] + 0.00401083 Triacylglycerol (16:0/18:1(9Z)/18:3(5Z,9Z,12Z)) [cytosol] + 0.000648751 Triacylglycerol (16:0/18:1(9Z)/18:4(5Z,9Z,12Z,15Z)) [cytosol] + 0.00138725 Triacylglycerol (18:0/18:1(9Z)/16:0) [cytosol] + 0.000984858 Triacylglycerol (18:0/18:1(9Z)/18:0) [cytosol] + 0.00188437 Triacylglycerol (18:0/18:1(9Z)/18:1(11Z)) [cytosol] + 0.00188437 Triacylglycerol (18:0/18:1(9Z)/18:1(9Z)) [cytosol] + 0.003515 Triacylglycerol (18:0/18:1(9Z)/18:3(5Z,9Z,12Z)) [cytosol] + 0.000628105 Triacylglycerol (18:0/18:1(9Z)/18:4(5Z,9Z,12Z,15Z)) [cytosol] + 0.00236117 Triacylglycerol (18:1(11Z)/18:1(11Z)/16:0) [cytosol] + 0.00188437 Triacylglycerol (18:1(11Z)/18:1(11Z)/18:0) [cytosol] + 0.00286908 Triacylglycerol (18:1(11Z)/18:1(11Z)/18:1(11Z)) [cytosol] + 0.00286908 Triacylglycerol (18:1(11Z)/18:1(11Z)/18:1(9Z)) [cytosol] + 0.00440667 Triacylglycerol (18:1(11Z)/18:1(11Z)/18:3(5Z,9Z,12Z)) [cytosol] + 0.000629548 Triacylglycerol (18:1(11Z)/18:1(11Z)/18:4(5Z,9Z,12Z,15Z)) [cytosol] + 0.00236117 Triacylglycerol (18:1(11Z)/18:1(9Z)/16:0) [cytosol] + 0.00188437 Triacylglycerol (18:1(11Z)/18:1(9Z)/18:0) [cytosol] + 0.00286908 Triacylglycerol (18:1(11Z)/18:1(9Z)/18:1(11Z)) [cytosol] + 0.00286908 Triacylglycerol (18:1(11Z)/18:1(9Z)/18:1(9Z)) [cytosol] + 0.00440667 Triacylglycerol (18:1(11Z)/18:1(9Z)/18:3(5Z,9Z,12Z)) [cytosol] + 0.000629548 Triacylglycerol (18:1(11Z)/18:1(9Z)/18:4(5Z,9Z,12Z,15Z)) [cytosol] + 0.00236117 Triacylglycerol (18:1(9Z)/18:1(11Z)/16:0) [cytosol] + 0.00188437 Triacylglycerol (18:1(9Z)/18:1(11Z)/18:0) [cytosol] + 0.00286908 Triacylglycerol (18:1(9Z)/18:1(11Z)/18:1(11Z)) [cytosol] + 0.00286908 Triacylglycerol (18:1(9Z)/18:1(11Z)/18:1(9Z)) [cytosol] + 0.00440667 Triacylglycerol (18:1(9Z)/18:1(11Z)/18:3(5Z,9Z,12Z)) [cytosol] + 0.000629548 Triacylglycerol (18:1(9Z)/18:1(11Z)/18:4(5Z,9Z,12Z,15Z)) [cytosol] + 0.00236117 Triacylglycerol (18:1(9Z)/18:1(9Z)/16:0) [cytosol] + 0.00188437 Triacylglycerol (18:1(9Z)/18:1(9Z)/18:0) [cytosol] + 0.00286908 Triacylglycerol (18:1(9Z)/18:1(9Z)/18:1(11Z)) [cytosol] + 0.00286908 Triacylglycerol (18:1(9Z)/18:1(9Z)/18:1(9Z)) [cytosol] + 0.00440667 Triacylglycerol (18:1(9Z)/18:1(9Z)/18:3(5Z,9Z,12Z)) [cytosol] + 0.000629548 Triacylglycerol (18:1(9Z)/18:1(9Z)/18:4(5Z,9Z,12Z,15Z)) [cytosol] + 0.115742 L-Threonine [cytosol] + 0.01275 L-Tryptophan [cytosol] + 0.00117 tetradecanoate (n-C14:0) [chloroplast] + 0.0659833 L-Tyrosine [cytosol] + 0.0156842 UTP [cytosol] + 0.150242 L-Valine [cytosol] + 0.00204051 Violaxanthin [thylakoid lumen] + 0.00117 omega hydroxy tetradecanoate (n-C14:0) [chloroplast] + 0.000302755 Zeaxanthin [thylakoid lumen] + 0.00671417 Phosphatidylcholine (18:2(9Z,12Z)/18:3(5Z,9Z,12Z)) [cytosol] + 0.00451833 Phosphatidylcholine (18:1(9Z)/18:2(9Z,12Z)) [cytosol] + 0.00302017 Phosphatidylcholine (18:1(9Z)/18:1(9Z)) [cytosol] + 0.00331667 Phosphatidylcholine (18:0/18:1(9Z)) [cytosol] + 0.0047325 Phosphatidylcholine (18:0/18:2(9Z,12Z)) [cytosol] + 0.00551167 Phosphatidylcholine (18:0/18:3(5Z,9Z,12Z)) [cytosol] + 0.00302017 Phosphatidylcholine (18:1(11Z)/18:1(9Z)) [cytosol] + 0.00451833 Phosphatidylcholine (18:1(11Z)/18:2(9Z,12Z)) [cytosol] + 0.005215 Phosphatidylcholine (18:1(11Z)/18:3(5Z,9Z,12Z)) [cytosol] => 39.24 ADP [cytosol] + 39.24 H+ [cytosol] + 39.24 Phosphate [cytosol] | several | - | - | -
Biomass_Cvu_mixo-: Biomass (mixotrophic) | 3.95421e-06 alpha-Carotene [chloroplast] + 0.12616 L-Alanine [cytosol] + 7.90842e-07 Antheraxanthin [thylakoid lumen] + 0.0477002 L-Arabinose [cytosol] + 0.00083908 L-Arginine [cytosol] + 0.0924716 L-Asparagine [cytosol] + 0.0924716 L-Aspartate [cytosol] + 0.001185 2'-O-all-cis-5,9,12,15-octadecatetraenoyl-sulfoquinovosyldiacylglycerol (2'-18:4(5,9,12,15)/18:1(11Z)/16:0) [cytosol] + 0.00974149 2'-O-all-cis-5,9,12,15-octadecatetraenoyl-sulfoquinovosyldiacylglycerol (2'-18:4(5,9,12,15)/18:1(9Z)/16:0) [cytosol] + 0.00974149 2'-O-all-cis-5,9,12,15-octadecatetraenoyl-sulfoquinovosyldiacylglycerol (2'-18:4(5,9,12,15)/18:2(9Z,12Z)/16:0) [cytosol] + 0.00974149 2'-O-all-cis-5,9,12,15-octadecatetraenoyl-sulfoquinovosyldiacylglycerol (2'-18:4(5,9,12,15)/18:3(9Z,12Z,15Z)/16:0) [cytosol] + 0.00974149 2'-O-all-cis-5,9,12-octadecatrienoyl-sulfoquinovosyldiacylglycerol (2'-18:3(5,9,12)/18:1(11Z)/16:0) [cytosol] + 0.00763651 2'-O-all-cis-5,9,12-octadecatrienoyl-sulfoquinovosyldiacylglycerol (2'-18:3(5,9,12)/18:1(9Z)/16:0) [cytosol] + 0.00672365 2'-O-all-cis-5,9,12-octadecatrienoyl-sulfoquinovosyldiacylglycerol (2'-18:3(5,9,12)/18:2(9Z,12Z)/16:0) [cytosol] + 0.00642154 2'-O-all-cis-5,9,12-octadecatrienoyl-sulfoquinovosyldiacylglycerol (2'-18:3(5,9,12)/18:3(9Z,12Z,15Z)/16:0) [cytosol] + 38.78 ATP [cytosol] + 1.10718e-05 beta-Carotene [thylakoid lumen] + 0.00784283 Chlorophyll a [thylakoid lumen] + 0.0143406 Chlorophyll b [thylakoid lumen] + 0.104206 CTP [cytosol] + 0.005 L-Cysteine [cytosol] + 0.00217969 dATP [cytosol] + 0.00387501 dCTP [cytosol] + 0.00532454 Digalactosyldiacylglycerol (1-(9Z)-octadecenoyl,2-hexadecanoyl, 18:1(9Z)/16:0) [chloroplast] + 0.00331352 Digalactosyldiacylglycerol (1-(9Z)-octadecenoyl,2-(7Z)-hexadecenoyl, 18:1(9Z)/16:1(7Z)) [chloroplast] + 0.00331352 Digalactosyldiacylglycerol (1-(9Z)-octadecenoyl,2-(9Z)-hexadecenoyl, 18:1(9Z)/16:1(9Z)) [chloroplast] + 0.00542181 Digalactosyldiacylglycerol (1-(9Z)-octadecenoyl,2-(7Z,10Z)-hexadecadienoyl, 18:1(9Z)/16:2(7Z,10Z)) [chloroplast] + 0.00302144 Digalactosyldiacylglycerol (1-(9Z)-octadecenoyl,2-(4Z,7Z,10Z)-hexadecatrienoyl, 18:1(9Z)/16:3(4Z,7Z,10Z)) [chloroplast] + 0.00302144 Digalactosyldiacylglycerol (1-(9Z)-octadecenoyl,2-(7Z,10Z,13Z)-hexadecatrienoyl, 18:1(9Z)/16:3(7Z,10Z,13Z)) [chloroplast] + 0.00508633 Digalactosyldiacylglycerol (1-(9Z,12Z)-octadecadienoyl,2-hexadecanoyl, 18:2(9Z,12Z)/16:0) [chloroplast] + 0.00307531 Digalactosyldiacylglycerol (1-(9Z,12Z)-octadecadienoyl,2-(7Z)-hexadecenoyl, 18:2(9Z,12Z)/16:1(7Z)) [chloroplast] + 0.00307531 Digalactosyldiacylglycerol (1-(9Z,12Z)-octadecadienoyl,2-(9Z)-hexadecenoyl, 18:2(9Z,12Z)/16:1(9Z)) [chloroplast] + 0.0051836 Digalactosyldiacylglycerol (1-(9Z,12Z)-octadecadienoyl,2-(7Z,10Z)-hexadecadienoyl, 18:2(9Z,12Z)/16:2(7Z,10Z)) [chloroplast] + 0.00278323 Digalactosyldiacylglycerol (1-(9Z,12Z)-octadecadienoyl,2-(4Z,7Z,10Z)-hexadecatrienoyl, 18:2(9Z,12Z)/16:3(4Z,7Z,10Z)) [chloroplast] + 0.00278323 Digalactosyldiacylglycerol (1-(9Z,12Z)-octadecadienoyl,2-(7Z,10Z,13Z)-hexadecatrienoyl, 18:2(9Z,12Z)/16:3(7Z,10Z,13Z)) [chloroplast] + 0.00379423 Digalactosyldiacylglycerol (1-(9Z,12Z,15Z)-octadecatrienoyl,2-hexadecanoyl, 18:3(9Z,12Z,15Z)/16:0) [chloroplast] + 0.00698672 Digalactosyldiacylglycerol (1-(9Z,12Z,15Z)-octadecatrienoyl,2-(7Z,10Z)-hexadecadienoyl, 18:3(9Z,12Z,15Z)/16:2(7Z,10Z)) [chloroplast] + 0.00458635 Digalactosyldiacylglycerol (1-(9Z,12Z,15Z)-octadecatrienoyl,2-(4Z,7Z,10Z)-hexadecatrienoyl, 18:3(9Z,12Z,15Z)/16:3(4Z,7Z,10Z)) [chloroplast] + 0.00458635 Digalactosyldiacylglycerol (1-(9Z,12Z,15Z)-octadecatrienoyl,2-(7Z,10Z,13Z)-hexadecatrienoyl, 18:3(9Z,12Z,15Z)/16:3(7Z,10Z,13Z)) [chloroplast] + 0.00387501 dGTP [cytosol] + 0.000201233 diacylglyceryl-N,N,N-trimethylhomoserine (18:1(9Z)/18:2(9Z,12Z)) [cytosol] + 0.000403535 diacylglyceryl-N,N,N-trimethylhomoserine (18:1(9Z)/18:3(5Z,9Z,12Z)) [cytosol] + 0.000269737 diacylglyceryl-N,N,N-trimethylhomoserine (18:1(9Z)/18:4(5Z,9Z,12Z,15Z)) [cytosol] + 7.45306e-05 diacylglyceryl-N,N,N-trimethylhomoserine (18:2(9Z,12Z)/18:1(11Z)) [cytosol] + 7.45306e-05 diacylglyceryl-N,N,N-trimethylhomoserine (18:2(9Z,12Z)/18:1(9Z)) [cytosol] + 0.00040353 diacylglyceryl-N,N,N-trimethylhomoserine (18:2(9Z,12Z)/18:2(9Z,12Z)) [cytosol] + 0.00161842 diacylglyceryl-N,N,N-trimethylhomoserine (18:2(9Z,12Z)/18:3(5Z,9Z,12Z)) [cytosol] + 7.5126e-05 diacylglyceryl-N,N,N-trimethylhomoserine (18:2(9Z,12Z)/18:4(5Z,9Z,12Z,15Z)) [cytosol] + 0.000336279 diacylglyceryl-N,N,N-trimethylhomoserine (18:3(9Z,12Z,15Z)/18:1(11Z)) [cytosol] + 0.000336279 diacylglyceryl-N,N,N-trimethylhomoserine (18:3(9Z,12Z,15Z)/18:1(9Z)) [cytosol] + 0.00108183 diacylglyceryl-N,N,N-trimethylhomoserine (18:3(9Z,12Z,15Z)/18:3(5Z,9Z,12Z)) [cytosol] + 0.000406767 diacylglyceryl-N,N,N-trimethylhomoserine (18:3(9Z,12Z,15Z)/18:4(5Z,9Z,12Z,15Z)) [cytosol] + 0.00217969 dTTP [cytosol] + 0.14828 D-Galactose [cytosol] + 1.60153 alpha-D-glucose [cytosol] + 0.05 L-Glutamine [cytosol] + 0.118138 L-Glutamate [cytosol] + 0.109042 Glycine [cytosol] + 0.104206 GTP [cytosol] + 29.89 H2O [cytosol] + 0.0186723 L-Histidine [cytosol] + 0.0404427 L-Isoleucine [cytosol] + 0.0992054 L-Leucine [cytosol] + 5.14047e-06 Loroxanthin [thylakoid lumen] + 9.88553e-06 Lutein [thylakoid lumen] + 0.0588631 L-Lysine [cytosol] + 0.0313223 D-Mannose [cytosol] + 0.0243441 L-Methionine [cytosol] + 0.00282844 Monogalactosyldiacylglycerol (1-(9Z)-octadecenoyl,2-hexadecanoyl, 18:1(9Z)/16:0) [chloroplast] + 0.00227148 Monogalactosyldiacylglycerol (1-(9Z)-octadecenoyl,2-(7Z)-hexadecenoyl, 18:1(9Z)/16:1(7Z)) [chloroplast] + 0.00227148 Monogalactosyldiacylglycerol (1-(9Z)-octadecenoyl,2-(9Z)-hexadecenoyl, 18:1(9Z)/16:1(9Z)) [chloroplast] + 0.00406787 Monogalactosyldiacylglycerol (1-(9Z)-octadecenoyl,2-(7Z,10Z)-hexadecadienoyl, 18:1(9Z)/16:2(7Z,10Z)) [chloroplast] + 0.00406787 Monogalactosyldiacylglycerol (1-(9Z)-octadecenoyl,2-(7Z,10Z,13Z)-hexadecatrienoyl, 18:1(9Z)/16:3(7Z,10Z,13Z)) [chloroplast] + 0.00434221 Monogalactosyldiacylglycerol (1-(9Z,12Z)-octadecadienoyl,2-hexadecanoyl, 18:2(9Z,12Z)/16:0) [chloroplast] + 0.00378525 Monogalactosyldiacylglycerol (1-(9Z,12Z)-octadecadienoyl,2-(7Z)-hexadecenoyl, 18:2(9Z,12Z)/16:1(7Z)) [chloroplast] + 0.00378525 Monogalactosyldiacylglycerol (1-(9Z,12Z)-octadecadienoyl,2-(9Z)-hexadecenoyl, 18:2(9Z,12Z)/16:1(9Z)) [chloroplast] + 0.0130651 Monogalactosyldiacylglycerol (1-(9Z,12Z)-octadecadienoyl,2-(7Z,10Z)-hexadecadienoyl, 18:2(9Z,12Z)/16:2(7Z,10Z)) [chloroplast] + 0.00558164 Monogalactosyldiacylglycerol (1-(9Z,12Z)-octadecadienoyl,2-(4Z,7Z,10Z)-hexadecatrienoyl, 18:2(9Z,12Z)/16:3(4Z,7Z,10Z)) [chloroplast] + 0.00558164 Monogalactosyldiacylglycerol (1-(9Z,12Z)-octadecadienoyl,2-(7Z,10Z,13Z)-hexadecatrienoyl, 18:2(9Z,12Z)/16:3(7Z,10Z,13Z)) [chloroplast] + 0.00324254 Monogalactosyldiacylglycerol (1-(9Z,12Z)-octadecadienoyl,2-(4Z,7Z,10Z,13Z)-hexadecatetraenoyl, 18:2(9Z,12Z)/16:4(4Z,7Z,10Z,13Z)) [chloroplast] + 0.00412961 Monogalactosyldiacylglycerol (1-(9Z,12Z,15Z)-octadecatrienoyl,2-hexadecanoyl, 18:3(9Z,12Z,15Z)/16:0) [chloroplast] + 0.0128525 Monogalactosyldiacylglycerol (1-(9Z,12Z,15Z)-octadecatrienoyl,2-(7Z,10Z)-hexadecadienoyl, 18:3(9Z,12Z,15Z)/16:2(7Z,10Z)) [chloroplast] + 0.00536904 Monogalactosyldiacylglycerol (1-(9Z,12Z,15Z)-octadecatrienoyl,2-(4Z,7Z,10Z)-hexadecatrienoyl, 18:3(9Z,12Z,15Z)/16:3(4Z,7Z,10Z)) [chloroplast] + 0.00536904 Monogalactosyldiacylglycerol (1-(9Z,12Z,15Z)-octadecatrienoyl,2-(7Z,10Z,13Z)-hexadecatrienoyl, 18:3(9Z,12Z,15Z)/16:3(7Z,10Z,13Z)) [chloroplast] + 0.0284491 Monogalactosyldiacylglycerol (1-(9Z,12Z,15Z)-octadecatrienoyl,2-(4Z,7Z,10Z,13Z)-hexadecatetraenoyl, 18:3(9Z,12Z,15Z)/16:4(4Z,7Z,10Z,13Z)) [chloroplast] + 4.34963e-06 Neoxanthin [thylakoid lumen] + 0.00191944 1-Phosphatidyl-D-myo-inositol (1-(11Z)-octadecenoyl,2-hexadecanoyl, 18:1(11Z)/16:0) [cytosol] + 0.000258387 1-Phosphatidyl-D-myo-inositol (1-(9Z)-octadecenoyl,2-hexadecanoyl, 18:1(9Z)/16:0) [cytosol] + 0.0083457 phosphatidylethanolamine (18:0/18:3(5Z,9Z,12Z)) [cytosol] + 0.000653357 phosphatidylethanolamine (18:0/18:4(5Z,9Z,12Z,15Z)) [cytosol] + 0.00761648 phosphatidylethanolamine (18:1(11Z)/18:3(5Z,9Z,12Z)) [cytosol] + 0.000127175 phosphatidylethanolamine (18:1(11Z)/18:4(5Z,9Z,12Z,15Z)) [cytosol] + 0.00761648 phosphatidylethanolamine (18:1(9Z)/18:3(5Z,9Z,12Z)) [cytosol] + 3.85379e-06 phosphatidylethanolamine (18:1(9Z)/18:4(5Z,9Z,12Z,15Z)) [cytosol] + 0.0244184 phosphatidylethanolamine (18:2(9Z,12Z)/18:3(5Z,9Z,12Z)) [cytosol] + 0.0130769 Phosphatidylglycerol (1-(11Z)-octadecenoyl,2-hexadecanoyl, 18:1(11Z)/16:0) [chloroplast] + 0.00475924 Phosphatidylglycerol (1-(11Z)-octadecenoyl,2-(3E)-hexadecenoyl, 18:1(11Z)/16:1(3E)) [chloroplast] + 0.0130769 Phosphatidylglycerol (1-(9Z)-octadecenoyl,2-hexadecanoyl, 18:1(9Z)/16:0) [chloroplast] + 0.00475924 Phosphatidylglycerol (1-(9Z)-octadecenoyl,2-(3E)-hexadecenoyl, 18:1(9Z)/16:1(3E)) [chloroplast] + 0.0139328 Phosphatidylglycerol (1-(9Z,12Z)-octadecadienoyl,2-hexadecanoyl, 18:2(9Z,12Z)/16:0) [chloroplast] + 0.00561513 Phosphatidylglycerol (1-(9Z,12Z)-octadecadienoyl,2-(3E)-hexadecenoyl, 18:2(9Z,12Z)/16:1(3E)) [chloroplast] + 0.0122949 Phosphatidylglycerol (1-(9Z,12Z,15Z)-octadecatrienoyl,2-hexadecanoyl, 18:3(9Z,12Z,15Z)/16:0) [chloroplast] + 0.00397714 Phosphatidylglycerol (1-(9Z,12Z,15Z)-octadecatrienoyl,2-(3E)-hexadecenoyl, 18:3(9Z,12Z,15Z)/16:1(3E)) [chloroplast] + 0.043152 L-Phenylalanine [cytosol] + 0.0596801 L-Proline [cytosol] + 0.0673062 L-Serine [cytosol] + 0.00244536 Sulfoquinovosyldiacylglycerol (dihexadecanoyl, n-C16:0) [chloroplast] + 0.00583794 Sulfoquinovosyldiacylglycerol (1-(11Z)-octadecenoyl,2-hexadecanoyl, 18:1(11Z)/16:0) [chloroplast] + 0.00583794 Sulfoquinovosyldiacylglycerol (1-(9Z)-octadecenoyl,2-hexadecanoyl, 18:1(9Z)/16:0) [chloroplast] + 0.00492508 Sulfoquinovosyldiacylglycerol (1-(9Z,12Z)-octadecadienoyl,2-hexadecanoyl, 18:2(9Z,12Z)/16:0) [chloroplast] + 0.00462297 Sulfoquinovosyldiacylglycerol (1-(9Z,12Z,15Z)-octadecatrienoyl,2-hexadecanoyl, 18:3(9Z,12Z,15Z)/16:0) [chloroplast] + 0.103297 starch n=300 repeat units (80 repeat units amylose, 220 repeat units amylopectin, corresponds to maize starch) [chloroplast] + 0.00214061 Triacylglycerol (16:0/18:1(11Z)/16:0) [cytosol] + 0.0015328 Triacylglycerol (16:0/18:1(11Z)/18:0) [cytosol] + 0.00245778 Triacylglycerol (16:0/18:1(11Z)/18:1(11Z)) [cytosol] + 0.00245778 Triacylglycerol (16:0/18:1(11Z)/18:1(9Z)) [cytosol] + 0.00520187 Triacylglycerol (16:0/18:1(11Z)/18:3(5Z,9Z,12Z)) [cytosol] + 0.0012975 Triacylglycerol (16:0/18:1(11Z)/18:4(5Z,9Z,12Z,15Z)) [cytosol] + 0.00214061 Triacylglycerol (16:0/18:1(9Z)/16:0) [cytosol] + 0.0015328 Triacylglycerol (16:0/18:1(9Z)/18:0) [cytosol] + 0.00245778 Triacylglycerol (16:0/18:1(9Z)/18:1(11Z)) [cytosol] + 0.00245778 Triacylglycerol (16:0/18:1(9Z)/18:1(9Z)) [cytosol] + 0.00520187 Triacylglycerol (16:0/18:1(9Z)/18:3(5Z,9Z,12Z)) [cytosol] + 0.0012975 Triacylglycerol (16:0/18:1(9Z)/18:4(5Z,9Z,12Z,15Z)) [cytosol] + 0.0015328 Triacylglycerol (18:0/18:1(9Z)/16:0) [cytosol] + 0.000924984 Triacylglycerol (18:0/18:1(9Z)/18:0) [cytosol] + 0.00184997 Triacylglycerol (18:0/18:1(9Z)/18:1(11Z)) [cytosol] + 0.00184997 Triacylglycerol (18:0/18:1(9Z)/18:1(9Z)) [cytosol] + 0.00459406 Triacylglycerol (18:0/18:1(9Z)/18:3(5Z,9Z,12Z)) [cytosol] + 0.00125621 Triacylglycerol (18:0/18:1(9Z)/18:4(5Z,9Z,12Z,15Z)) [cytosol] + 0.00245778 Triacylglycerol (18:1(11Z)/18:1(11Z)/16:0) [cytosol] + 0.00184997 Triacylglycerol (18:1(11Z)/18:1(11Z)/18:0) [cytosol] + 0.00277495 Triacylglycerol (18:1(11Z)/18:1(11Z)/18:1(11Z)) [cytosol] + 0.00277495 Triacylglycerol (18:1(11Z)/18:1(11Z)/18:1(9Z)) [cytosol] + 0.00551905 Triacylglycerol (18:1(11Z)/18:1(11Z)/18:3(5Z,9Z,12Z)) [cytosol] + 0.0012591 Triacylglycerol (18:1(11Z)/18:1(11Z)/18:4(5Z,9Z,12Z,15Z)) [cytosol] + 0.00245778 Triacylglycerol (18:1(11Z)/18:1(9Z)/16:0) [cytosol] + 0.00184997 Triacylglycerol (18:1(11Z)/18:1(9Z)/18:0) [cytosol] + 0.00277495 Triacylglycerol (18:1(11Z)/18:1(9Z)/18:1(11Z)) [cytosol] + 0.00277495 Triacylglycerol (18:1(11Z)/18:1(9Z)/18:1(9Z)) [cytosol] + 0.00551905 Triacylglycerol (18:1(11Z)/18:1(9Z)/18:3(5Z,9Z,12Z)) [cytosol] + 0.0012591 Triacylglycerol (18:1(11Z)/18:1(9Z)/18:4(5Z,9Z,12Z,15Z)) [cytosol] + 0.00245778 Triacylglycerol (18:1(9Z)/18:1(11Z)/16:0) [cytosol] + 0.00184997 Triacylglycerol (18:1(9Z)/18:1(11Z)/18:0) [cytosol] + 0.00277495 Triacylglycerol (18:1(9Z)/18:1(11Z)/18:1(11Z)) [cytosol] + 0.00277495 Triacylglycerol (18:1(9Z)/18:1(11Z)/18:1(9Z)) [cytosol] + 0.00551905 Triacylglycerol (18:1(9Z)/18:1(11Z)/18:3(5Z,9Z,12Z)) [cytosol] + 0.0012591 Triacylglycerol (18:1(9Z)/18:1(11Z)/18:4(5Z,9Z,12Z,15Z)) [cytosol] + 0.00245778 Triacylglycerol (18:1(9Z)/18:1(9Z)/16:0) [cytosol] + 0.00184997 Triacylglycerol (18:1(9Z)/18:1(9Z)/18:0) [cytosol] + 0.00277495 Triacylglycerol (18:1(9Z)/18:1(9Z)/18:1(11Z)) [cytosol] + 0.00277495 Triacylglycerol (18:1(9Z)/18:1(9Z)/18:1(9Z)) [cytosol] + 0.00551905 Triacylglycerol (18:1(9Z)/18:1(9Z)/18:3(5Z,9Z,12Z)) [cytosol] + 0.0012591 Triacylglycerol (18:1(9Z)/18:1(9Z)/18:4(5Z,9Z,12Z,15Z)) [cytosol] + 0.0566787 L-Threonine [cytosol] + 0.002 L-Tryptophan [cytosol] + 0.00134 tetradecanoate (n-C14:0) [chloroplast] + 0.0327408 L-Tyrosine [cytosol] + 0.0586156 UTP [cytosol] + 0.0724739 L-Valine [cytosol] + 2.76795e-06 Violaxanthin [thylakoid lumen] + 0.00134 omega hydroxy tetradecanoate (n-C14:0) [chloroplast] + 2.37253e-06 Zeaxanthin [thylakoid lumen] + 0.0105224 Phosphatidylcholine (18:2(9Z,12Z)/18:3(5Z,9Z,12Z)) [cytosol] + 0.00667934 Phosphatidylcholine (18:1(9Z)/18:2(9Z,12Z)) [cytosol] + 0.00296133 Phosphatidylcholine (18:1(9Z)/18:1(9Z)) [cytosol] + 0.0033547 Phosphatidylcholine (18:0/18:1(9Z)) [cytosol] + 0.00707271 Phosphatidylcholine (18:0/18:2(9Z,12Z)) [cytosol] + 0.0071978 Phosphatidylcholine (18:0/18:3(5Z,9Z,12Z)) [cytosol] + 0.00296133 Phosphatidylcholine (18:1(11Z)/18:1(9Z)) [cytosol] + 0.00667934 Phosphatidylcholine (18:1(11Z)/18:2(9Z,12Z)) [cytosol] + 0.00680443 Phosphatidylcholine (18:1(11Z)/18:3(5Z,9Z,12Z)) [cytosol] + 1.0379e-06 Rhodopsin [chloroplast] => 38.78 ADP [cytosol] + 38.78 H+ [cytosol] + 38.78 Phosphate [cytosol] | several | - | - | - Closed in the default model.